Fatty acid biosynthesis (odd-chain) in Homo sapiens
Subsystem of ecModel_batch (SysBioChalmers/EnzymeConstrained_humanModels), a genome-scale metabolic model of Homo sapiens. It holds 29 reactions and 1 gene.

1. (No1)
   [ACP] [cytosol] + propanoyl-CoA [cytosol] + 6.6138e-11 prot_P49327 [extracellular] → CoA [cytosol] + propanoyl-[ACP] [cytosol]
   Genes: FASN

2. (No1)
   H+ [cytosol] + malonyl-[ACP] [cytosol] + propanoyl-[ACP] [cytosol] + 6.6138e-11 prot_P49327 [extracellular] → [ACP] [cytosol] + 3-oxopentanoyl-[ACP] [cytosol] + CO2 [cytosol]
   Genes: FASN

3. (No1)
   3-oxopentanoyl-[ACP] [cytosol] + H+ [cytosol] + NADPH [cytosol] + 8.0585e-07 prot_P49327 [extracellular] → 3-hydroxypentanoyl-[ACP] [cytosol] + NADP+ [cytosol]
   Genes: FASN

4. (No1)
   3-hydroxypentanoyl-[ACP] [cytosol] + 6.6138e-11 prot_P49327 [extracellular] → (2E)-pentenoyl-[ACP] [cytosol] + H2O [cytosol]
   Genes: FASN

5. (No1)
   (2E)-pentenoyl-[ACP] [cytosol] + H+ [cytosol] + NADPH [cytosol] + 8.0585e-07 prot_P49327 [extracellular] → NADP+ [cytosol] + pentanoyl-[ACP] [cytosol]
   Genes: FASN

6. (No1)
   H+ [cytosol] + malonyl-[ACP] [cytosol] + pentanoyl-[ACP] [cytosol] + 6.6138e-11 prot_P49327 [extracellular] → [ACP] [cytosol] + 3-oxoheptanoyl-[ACP] [cytosol] + CO2 [cytosol]
   Genes: FASN

7. (No1)
   3-oxoheptanoyl-[ACP] [cytosol] + H+ [cytosol] + NADPH [cytosol] + 8.0585e-07 prot_P49327 [extracellular] → 3-hydroxyheptanoyl-[ACP] [cytosol] + NADP+ [cytosol]
   Genes: FASN

8. (No1)
   3-hydroxyheptanoyl-[ACP] [cytosol] + 6.6138e-11 prot_P49327 [extracellular] → (2E)-heptenoyl-[ACP] [cytosol] + H2O [cytosol]
   Genes: FASN

9. (No1)
   (2E)-heptenoyl-[ACP] [cytosol] + H+ [cytosol] + NADPH [cytosol] + 8.0585e-07 prot_P49327 [extracellular] → heptanoyl-[ACP] [cytosol] + NADP+ [cytosol]
   Genes: FASN

10. (No1)
   H+ [cytosol] + heptanoyl-[ACP] [cytosol] + malonyl-[ACP] [cytosol] + 6.6138e-11 prot_P49327 [extracellular] → [ACP] [cytosol] + 3-oxononanoyl-[ACP] [cytosol] + CO2 [cytosol]
   Genes: FASN

11. (No1)
   3-oxononanoyl-[ACP] [cytosol] + H+ [cytosol] + NADPH [cytosol] + 8.0585e-07 prot_P49327 [extracellular] → 3-hydroxynonanoyl-[ACP] [cytosol] + NADP+ [cytosol]
   Genes: FASN

12. (No1)
   3-hydroxynonanoyl-[ACP] [cytosol] + 6.6138e-11 prot_P49327 [extracellular] → (2E)-nonenoyl-[ACP] [cytosol] + H2O [cytosol]
   Genes: FASN

13. (No1)
   (2E)-nonenoyl-[ACP] [cytosol] + H+ [cytosol] + NADPH [cytosol] + 8.0585e-07 prot_P49327 [extracellular] → NADP+ [cytosol] + nonanoyl-[ACP] [cytosol]
   Genes: FASN

14. (No1)
   H+ [cytosol] + malonyl-[ACP] [cytosol] + nonanoyl-[ACP] [cytosol] + 6.6138e-11 prot_P49327 [extracellular] → [ACP] [cytosol] + 3-oxoundecanoyl-[ACP] [cytosol] + CO2 [cytosol]
   Genes: FASN

15. (No1)
   3-oxoundecanoyl-[ACP] [cytosol] + H+ [cytosol] + NADPH [cytosol] + 8.0585e-07 prot_P49327 [extracellular] → 3-hydroxyundecanoyl-[ACP] [cytosol] + NADP+ [cytosol]
   Genes: FASN

16. (No1)
   3-hydroxyundecanoyl-[ACP] [cytosol] + 6.6138e-11 prot_P49327 [extracellular] → (2E)-undecenoyl-[ACP] [cytosol] + H2O [cytosol]
   Genes: FASN

17. (No1)
   (2E)-undecenoyl-[ACP] [cytosol] + H+ [cytosol] + NADPH [cytosol] + 8.0585e-07 prot_P49327 [extracellular] → NADP+ [cytosol] + undecanoyl-[ACP] [cytosol]
   Genes: FASN

18. (No1)
   H+ [cytosol] + malonyl-[ACP] [cytosol] + undecanoyl-[ACP] [cytosol] + 6.6138e-11 prot_P49327 [extracellular] → [ACP] [cytosol] + 3-oxotridecanoyl-[ACP] [cytosol] + CO2 [cytosol]
   Genes: FASN

19. (No1)
   3-oxotridecanoyl-[ACP] [cytosol] + H+ [cytosol] + NADPH [cytosol] + 8.0585e-07 prot_P49327 [extracellular] → 3-hydroxytridecanoyl-[ACP] [cytosol] + NADP+ [cytosol]
   Genes: FASN

20. (No1)
   3-hydroxytridecanoyl-[ACP] [cytosol] + 6.6138e-11 prot_P49327 [extracellular] → (2E)-tridecenoyl-[ACP] [cytosol] + H2O [cytosol]
   Genes: FASN

21. (No1)
   (2E)-tridecenoyl-[ACP] [cytosol] + H+ [cytosol] + NADPH [cytosol] + 8.0585e-07 prot_P49327 [extracellular] → NADP+ [cytosol] + tridecanoyl-[ACP] [cytosol]
   Genes: FASN

22. (No1)
   H+ [cytosol] + malonyl-[ACP] [cytosol] + tridecanoyl-[ACP] [cytosol] + 6.6138e-11 prot_P49327 [extracellular] → [ACP] [cytosol] + 3-oxopentadecanoyl-[ACP] [cytosol] + CO2 [cytosol]
   Genes: FASN

23. (No1)
   3-oxopentadecanoyl-[ACP] [cytosol] + H+ [cytosol] + NADPH [cytosol] + 8.0585e-07 prot_P49327 [extracellular] → 3-hydroxypentadecanoyl-[ACP] [cytosol] + NADP+ [cytosol]
   Genes: FASN

24. (No1)
   3-hydroxypentadecanoyl-[ACP] [cytosol] + 6.6138e-11 prot_P49327 [extracellular] → (2E)-pentadecenoyl-[ACP] [cytosol] + H2O [cytosol]
   Genes: FASN

25. (No1)
   (2E)-pentadecenoyl-[ACP] [cytosol] + H+ [cytosol] + NADPH [cytosol] + 8.0585e-07 prot_P49327 [extracellular] → NADP+ [cytosol] + pentadecanoyl-[ACP] [cytosol]
   Genes: FASN

26. (No1)
   H+ [cytosol] + malonyl-[ACP] [cytosol] + pentadecanoyl-[ACP] [cytosol] + 6.6138e-11 prot_P49327 [extracellular] → [ACP] [cytosol] + 3-oxoheptadecanoyl-[ACP] [cytosol] + CO2 [cytosol]
   Genes: FASN

27. (No1)
   3-oxoheptadecanoyl-[ACP] [cytosol] + H+ [cytosol] + NADPH [cytosol] + 8.0585e-07 prot_P49327 [extracellular] → 3-hydroxyheptadecanoyl-[ACP] [cytosol] + NADP+ [cytosol]
   Genes: FASN

28. (No1)
   3-hydroxyheptadecanoyl-[ACP] [cytosol] + 6.6138e-11 prot_P49327 [extracellular] → (2E)-heptadecenoyl-[ACP] [cytosol] + H2O [cytosol]
   Genes: FASN

29. (No1)
   (2E)-heptadecenoyl-[ACP] [cytosol] + H+ [cytosol] + NADPH [cytosol] + 8.0585e-07 prot_P49327 [extracellular] → heptadecanoyl-[ACP] [cytosol] + NADP+ [cytosol]
   Genes: FASN